# O-Antigen repeat unit biosynthesis - Bacillus sp. X1(2014)
KEGG pathway gst00542
Organism: Bacillus sp. X1(2014) (Prokaryotes > Bacteria > Bacilli > Bacillus)
Derived from the reference map by orthology, which does not show that the pathway is active here.
Class: Metabolism > Glycan biosynthesis and metabolism

Genes:
  HW35_07915: UDP-phosphate N-acetylglucosaminyl 1-phosphate transferase [K02851; EC 2.7.8.33, 2.7.8.35]
  HW35_07960: UDP-phosphate N-acetylglucosaminyl 1-phosphate transferase [K02851; EC 2.7.8.33, 2.7.8.35]
